One subsystem of Diaphorobacter-nitroreducens (paromita98/RECONSTRUCTION-OF-GENOME-SCALE-METABOLIC-MODEL), a genome-scale metabolic model of Diaphorobacter nitroreducens: 3 reactions and 11 genes.

1. ATP phosphohydrolase (protein-secreting), EC 7.1.2.2, 3.6.3.14
   H2O + ATP -> Phosphate + H+ + ADP  (cytosol)
   Genes: NZ_CP016278_1_2934413_2932860 or NZ_CP016278_1_1032972_1034468 or NZ_CP016278_1_1460815_1460036 or NZ_CP016278_1_1598582_1596870 or NZ_CP016278_1_2354380_2355390 or NZ_CP016278_1_2511445_2509718 or NZ_CP016278_1_305360_304293

2. Maltose-ABC transport, EC 3.6.3.18, 3.6.3.19, 3.A.1.1.-
   H2O [cytosol] + ATP [cytosol] + Maltose [extracellular space] -> Phosphate [cytosol] + H+ [cytosol] + ADP [cytosol] + Maltose [cytosol]
   Genes: NZ_CP016278_1_101629_102477 or NZ_CP016278_1_2354380_2355369

3. ATP phosphohydrolase (disaccharide-importing), EC 3.6.3.18, 7.5.2.2
   H2O [cytosol] + ATP [cytosol] + Amylotriose [extracellular space] -> Phosphate [cytosol] + H+ [cytosol] + ADP [cytosol] + Amylotriose [cytosol]
   Genes: NZ_CP016278_1_101629_102651 or NZ_CP016278_1_1420237_1419104 or NZ_CP016278_1_2354380_2355369

Genes: NZ_CP016278_1_2934413_2932860, NZ_CP016278_1_1032972_1034468, NZ_CP016278_1_1460815_1460036, NZ_CP016278_1_1598582_1596870, NZ_CP016278_1_2354380_2355390, NZ_CP016278_1_2511445_2509718, NZ_CP016278_1_305360_304293, NZ_CP016278_1_101629_102477, NZ_CP016278_1_2354380_2355369, NZ_CP016278_1_101629_102651, NZ_CP016278_1_1420237_1419104

Subsystem: EXC-STARCH-N27